One subsystem of AGORA2 Shigella flexneri SFJ17B, a genome-scale metabolic model of Shigella flexneri SFJ17B, version 2.01: 9 reactions and 8 genes.

- Fe2+ + Protoporphyrin -> 2 proton + Protoheme in the cytosol. Ferrochelatase, Cytosol, encoded by SFJ1713_RS02315.
- Farnesyl diphosphate + Water + Protoheme -> Heme O + Diphosphate in the cytosol. Heme O synthase (EC 2.5.1.-), encoded by SFJ1713_RS02045.
- L-Glutamate 1-semialdehyde <-> 5-Amino-4-oxopentanoate in the cytosol. glutamate-1-semialdehyde aminotransferase (EC 5.4.3.8), encoded by SFJ1713_RS00750.
- 2 5-Amino-4-oxopentanoate -> 2 Water + proton + Porphobilinogen in the cytosol. Porphobilinogen Synthase (EC 4.2.1.24), encoded by SFJ1713_RS01025.
- Water + 4 Porphobilinogen -> Hydroxymethylbilane + 4 Ammonium in the cytosol. Hydroxymethylbilane Synthase (EC 2.5.1.61, 4.3.1.8), encoded by SFJ1713_RS20255.
- Hydroxymethylbilane -> Water + Uroporphyrinogen III in the cytosol. Uroporphyrinogen-Iii Synthase (EC 4.2.1.75), encoded by SFJ1713_RS20260.
- 4 proton + Uroporphyrinogen III -> 4 Carbon dioxide + Coproporphyrinogen III in the cytosol. Uroporphyrinogen Decarboxylase (Uroporphyrinogen Iii) (EC 4.1.1.37), encoded by SFJ1713_RS18905.
- Coproporphyrinogen III + 2 proton + O2 -> 2 Carbon dioxide + 2 Water + Protoporphyrinogen IX in the cytosol. Coproporphyrinogen Oxidase (O2 Required) (EC 1.3.3.3), encoded by SFJ1713_RS14280.
- UroporphyrinogenI + 4 proton -> 4 Carbon dioxide + Coproporphyrinogen I in the cytosol. uroporphyrinogen decarboxylase (uroporphyrinogen I) (EC 4.1.1.37), encoded by SFJ1713_RS18905.

Genes: SFJ1713_RS14280, SFJ1713_RS02315, SFJ1713_RS00750, SFJ1713_RS02045, SFJ1713_RS20255, SFJ1713_RS01025, SFJ1713_RS20260, SFJ1713_RS18905

Subsystem: Heme synthesis